One subsystem of The Consensus Genome-Scale Metabolic Model of Yeast (hongzhonglu/digital_cell_course), a genome-scale metabolic model of Saccharomyces cerevisiae S288C: 4 reactions.

reaction | equation | compartment | EC | gene rule | PMID
lignoceric acid transport, ER membrane-ER | lignoceric acid [endoplasmic reticulum membrane] <-> lignoceric acid [endoplasmic reticulum] | several | - | - | -
cerotic acid transport, ER membrane-ER | cerotic acid [endoplasmic reticulum membrane] <-> cerotic acid [endoplasmic reticulum] | several | - | - | -
ergosterol transport, ER-ER membrane | ergosterol [endoplasmic reticulum] <-> ergosterol [endoplasmic reticulum membrane] | several | - | - | -
phosphate transport, ER-ER membrane | phosphate [endoplasmic reticulum] -> phosphate [endoplasmic reticulum membrane] | several | - | - | -

Subsystem: Transport [erm, er]